filtered-Reactions.tbl (DriesClose/Validation-PaRMMoSaHN): D-sorbitol biosynthesis I
Organism: an organism or community that the file does not name
4 reactions and 1 gene.

reaction | equation | compartment | EC | gene rule | PMID
D-glucose-6-phosphate aldose-ketose-isomerase | D-glucose-6-phosphate <=> D-fructose-6-phosphate | cytosol | 5.3.1.9 | KMAKEL_10555 | -
beta-D-Glucose 6-phosphate ketol-isomerase | beta-D-Glucose 6-phosphate <=> D-fructose-6-phosphate | cytosol | 5.3.1.9 | KMAKEL_10555 | -
alpha-D-Glucose 6-phosphate ketol-isomerase | D-glucose-6-phosphate <=> beta-D-Glucose 6-phosphate | cytosol | 5.3.1.9 | KMAKEL_10555 | -
alpha-D-Glucose 6-phosphate ketol-isomerase | 6-O-phosphonato-alpha-D-glucopyranose <=> 6-O-phosphonato-beta-D-fructofuranose | cytosol | 5.3.1.9 | KMAKEL_10555 | -